Pathway: Monobactam biosynthesis - Francisella philomiragia subsp. philomiragia ATCC 25015 O#319L
KEGG pathway fpt00261
Organism: Francisella philomiragia subsp. philomiragia ATCC 25015 O#319L (Prokaryotes > Bacteria > other Gammaproteobacteria > Francisella)
Projected from a reference pathway through KEGG orthologs, so not all of it need apply to this organism.
Class: Metabolism > Biosynthesis of other secondary metabolites

## Reactions
L-Aspartate => 4-Phospho-L-aspartate. ATP + L-Aspartate <=> ADP + 4-Phospho-L-aspartate (R00480, EC 2.7.2.4). Catalysed by aspartate kinase: BZ13_1104, BZ13_1160; bifunctional aspartokinase / homoserine dehydrogenase 1: BZ13_1759.
Sulfate => Adenylyl sulfate. ATP + Sulfate <=> Diphosphate + Adenylyl sulfate (R00529, EC 2.7.7.4). Catalysed by sulfate adenylyltransferase subunit 1: cysN (BZ13_835); sulfate adenylyltransferase subunit 2: cysD (BZ13_837).
Pyruvate + L-Aspartate 4-semialdehyde => (2S,4S)-4-Hydroxy-2,3,4,5-tetrahydrodipicolinate. L-Aspartate 4-semialdehyde + Pyruvate <=> (2S,4S)-4-Hydroxy-2,3,4,5-tetrahydrodipicolinate + H2O (R10147, EC 4.3.3.7). Catalysed by 4-hydroxy-tetrahydrodipicolinate synthase: dapA (BZ13_1158).
(2S,4S)-4-Hydroxy-2,3,4,5-tetrahydrodipicolinate => 2,3,4,5-Tetrahydrodipicolinate. 2,3,4,5-Tetrahydrodipicolinate + NAD+ + H2O <=> (2S,4S)-4-Hydroxy-2,3,4,5-tetrahydrodipicolinate + NADH + H+ (R04198, EC 1.17.1.8). Catalysed by 4-hydroxy-tetrahydrodipicolinate reductase: BZ13_1159.
(2S,4S)-4-Hydroxy-2,3,4,5-tetrahydrodipicolinate => 2,3,4,5-Tetrahydrodipicolinate. 2,3,4,5-Tetrahydrodipicolinate + NADP+ + H2O <=> (2S,4S)-4-Hydroxy-2,3,4,5-tetrahydrodipicolinate + NADPH + H+ (R04199, EC 1.17.1.8). Catalysed by 4-hydroxy-tetrahydrodipicolinate reductase: BZ13_1159.

## Other genes on the map
asd (BZ13_1758): aspartate-semialdehyde dehydrogenase [K00133; EC 1.2.1.11]
